Tryptophan metabolism in Sulfolobus islandicus (strain M.16.27)
Subsystem of Path2Models BMID000000141054, a genome-scale metabolic model of Sulfolobus islandicus (strain M.16.27). It holds 8 reactions and 26 genes.
The model assigns no subsystems; reactions are grouped by the KEGG pathway of their KEGG reaction, so a group may be only a fragment of its pathway. Arrows are two-way because the pipeline did not curate directions.

reaction | equation | compartment | EC | gene rule | PMID
Acetyl-CoA:acetyl-CoA C-acetyltransferase | CoA + acetoacetyl-CoA(4-) <-> 2 acetyl-CoA(4-) | intracellular | 2.3.1.16, 2.3.1.9 | M1627_RS00860 or M1627_RS01420 or M1627_RS03370 or M1627_RS03375 or M1627_RS04055 or M1627_RS12630 or M1627_RS13775 | -
Indole-3-acetamide amidohydrolase | H2O + indole-3-acetamide <-> NH4(+) + indole-3-acetate | intracellular | 3.5.1.4 | M1627_RS01760 or MetaCyc_GH3D_359_MONOMER or MetaCyc_GH3D_1474_MONOMER or MetaCyc_GH3D_1362_MONOMER | -
Indole-3-acetaldehyde:NAD+ oxidoreductase | H2O + indole-3-acetaldehyde + NAD(+) <-> 2 H(+) + NADH(2-) + indole-3-acetate | intracellular | 1.2.1.3 | aldhT | -
3-Indoleacetonitrile aminohydrolase | H(+) + indole-3-acetonitrile + 2 H2O <-> H(+) + NH4(+) + indole-3-acetate | intracellular | 3.5.5.1 | MetaCyc_GH3D_1866_MONOMER or MetaCyc_GH3D_2259_MONOMER or MetaCyc_GH3D_2949_MONOMER | -
5-Hydroxyindoleacetaldehyde:NAD+ oxidoreductase | 2 H(+) + NADH(2-) + (5-hydroxyindol-3-yl)acetate <-> (5-hydroxyindol-3-yl)acetaldehyde + H2O + NAD(+) | intracellular | 1.2.1.3 | aldhT | -
5-hydroxyindoleacetaldehyde:oxygen oxidoreductase | H(+) + (5-hydroxyindol-3-yl)acetate + hydrogen peroxide <-> (5-hydroxyindol-3-yl)acetaldehyde + H2O + dioxygen | intracellular | 1.2.3.1 | aldhT | -
(S)-3-Hydroxybutanoyl-CoA:NAD+ oxidoreductase | H(+) + NADH(2-) + acetoacetyl-CoA(4-) <-> (S)-3-hydroxybutanoyl-CoA(4-) + NAD(+) | intracellular | 1.1.1.157, 1.1.1.211, 1.1.1.35 | M1627_RS01495 or M1627_RS12265 or M1627_RS12640 | -
(S)-3-Hydroxybutanoyl-CoA hydro-lyase | H2O + crotonoyl-CoA(4-) <-> (S)-3-hydroxybutanoyl-CoA(4-) | intracellular | 4.2.1.-, 4.2.1.116, 4.2.1.17, 4.2.1.55 | M1627_RS01495 or MetaCyc_GH3D_417_MONOMER or MetaCyc_GH3D_912_MONOMER or MetaCyc_GH3D_927_MONOMER or MetaCyc_GH3D_942_MONOMER or MetaCyc_GH3D_1656_MONOMER or MetaCyc_GH3D_2240_MONOMER or MetaCyc_GH3D_2848_MONOMER or MetaCyc_GH3D_2849_MONOMER | -

Genes: M1627_RS00860, M1627_RS01420, M1627_RS03370, M1627_RS03375, M1627_RS04055, M1627_RS12630, M1627_RS13775, aldhT, M1627_RS01760, MetaCyc_GH3D_359_MONOMER, MetaCyc_GH3D_1474_MONOMER, MetaCyc_GH3D_1362_MONOMER, M1627_RS01495, MetaCyc_GH3D_417_MONOMER, MetaCyc_GH3D_912_MONOMER, MetaCyc_GH3D_927_MONOMER, MetaCyc_GH3D_942_MONOMER, MetaCyc_GH3D_1656_MONOMER, MetaCyc_GH3D_2240_MONOMER, MetaCyc_GH3D_2848_MONOMER, MetaCyc_GH3D_2849_MONOMER, M1627_RS12265, M1627_RS12640, MetaCyc_GH3D_1866_MONOMER, MetaCyc_GH3D_2259_MONOMER, MetaCyc_GH3D_2949_MONOMER